Peptide metabolism in Escherichia coli DEC9D
Subsystem of AGORA2 Escherichia coli DEC9D, a genome-scale metabolic model of Escherichia coli DEC9D, version 2.01. It holds 18 reactions and 10 genes.

- L-alanyl-L-aspartate + Water <=> L-alanine + L-aspartate in the cytosol. Hydrolysis of L-alanyl-L-aspartate (EC 3.4.11.23), encoded by (WP_001018194.1 or BD26_RS23610) or BD26_RS00995 or BD26_RS11765 or BD26_RS19550 or BD26_RS22935 or BD26_RS20070 or (WP_000133582.1 or BD26_RS11070) or (BD26_RS20070 or BD26_RS00715).
- L-alanyl-L-glutamine + Water <=> L-alanine + L-glutamine in the cytosol. Hydrolysis of L-alanyl-L-glutamine (EC 3.4.11.23), encoded by (BD26_RS23610 or WP_001018194.1) or BD26_RS00995 or BD26_RS11765 or BD26_RS19550 or BD26_RS22935 or BD26_RS20070 or (WP_000133582.1 or BD26_RS11070) or (BD26_RS20070 or BD26_RS00715).
- L-alanyl-L-glutamate + Water <=> L-alanine + L-glutamate in the cytosol. Hydrolysis of L-alanyl-L-glutamate (EC 3.4.11.23), encoded by (WP_001018194.1 or BD26_RS23610) or BD26_RS00995 or BD26_RS11765 or BD26_RS19550 or BD26_RS22935 or BD26_RS20070 or (WP_000133582.1 or BD26_RS11070) or (BD26_RS00715 or BD26_RS20070).
- L-alanylglycine + Water <=> L-alanine + Glycine in the cytosol. Hydrolysis of L-alanylglycine (EC 3.4.11.23), encoded by (WP_001018194.1 or BD26_RS23610) or BD26_RS00995 or BD26_RS11765 or BD26_RS19550 or BD26_RS22935 or BD26_RS20070 or (BD26_RS11070 or WP_000133582.1) or (BD26_RS00715 or BD26_RS20070).
- L-alanyl-L-histidine + Water <=> L-alanine + L-histidine in the cytosol. Hydrolysis of L-alanyl-L-histidine (EC 3.4.11.23), encoded by (BD26_RS23610 or WP_001018194.1) or BD26_RS00995 or BD26_RS11765 or BD26_RS19550 or BD26_RS22935 or BD26_RS20070 or (BD26_RS11070 or WP_000133582.1) or (BD26_RS20070 or BD26_RS00715).
- L-alanyl-L-leucine + Water <=> L-alanine + L-leucine in the cytosol. Hydrolysis of L-alanyl-L-leucine (EC 3.4.11.23), encoded by (BD26_RS23610 or WP_001018194.1) or BD26_RS00995 or BD26_RS11765 or BD26_RS19550 or BD26_RS22935 or BD26_RS20070 or (BD26_RS11070 or WP_000133582.1) or (BD26_RS00715 or BD26_RS20070).
- L-alanyl-L-threonine + Water <=> L-alanine + L-threonine in the cytosol. Hydrolysis of L-alanyl-L-threonine (EC 3.4.11.23), encoded by (WP_001018194.1 or BD26_RS23610) or BD26_RS00995 or BD26_RS11765 or BD26_RS19550 or BD26_RS22935 or BD26_RS20070 or (WP_000133582.1 or BD26_RS11070) or (BD26_RS20070 or BD26_RS00715).
- Water + L-methionyl-L-alanine <=> L-alanine + L-methionine in the cytosol. Hydrolysis of L-methionyl-L-alanine (EC 3.4.11.23), encoded by (WP_001018194.1 or BD26_RS23610) or BD26_RS00995 or BD26_RS11765 or BD26_RS19550 or BD26_RS22935 or BD26_RS20070 or (WP_000133582.1 or BD26_RS11070) or (BD26_RS00715 or BD26_RS20070).
- Glycyl-L-methionine + Water <=> Glycine + L-methionine in the cytosol. Hydrolysis of Glycyl-L-methionine (EC 3.4.11.23), encoded by (BD26_RS23610 or WP_001018194.1) or BD26_RS00995 or BD26_RS11765 or BD26_RS19550 or BD26_RS22935 or BD26_RS20070 or (WP_000133582.1 or BD26_RS11070) or (BD26_RS20070 or BD26_RS00715).
- Glycyl-L-asparagine + Water <=> L-asparagine + Glycine in the cytosol. Hydrolysis of Glycyl-L-asparagine (EC 3.4.11.23), encoded by (WP_001018194.1 or BD26_RS23610) or BD26_RS00995 or BD26_RS11765 or BD26_RS19550 or BD26_RS22935 or BD26_RS20070 or (BD26_RS11070 or WP_000133582.1) or (BD26_RS20070 or BD26_RS00715).
- Glycyl-L-aspartate + Water <=> L-aspartate + Glycine in the cytosol. Hydrolysis of Glycyl-L-aspartate (EC 3.4.11.23), encoded by (WP_001018194.1 or BD26_RS23610) or BD26_RS00995 or BD26_RS11765 or BD26_RS19550 or BD26_RS22935 or BD26_RS20070 or (WP_000133582.1 or BD26_RS11070) or (BD26_RS00715 or BD26_RS20070).
- Glycyl-L-glutamine + Water <=> L-glutamine + Glycine in the cytosol. Hydrolysis of Glycyl-L-glutamine (EC 3.4.11.23), encoded by (BD26_RS23610 or WP_001018194.1) or BD26_RS00995 or BD26_RS11765 or BD26_RS19550 or BD26_RS22935 or BD26_RS20070 or (BD26_RS11070 or WP_000133582.1) or (BD26_RS00715 or BD26_RS20070).
- Glycyl-L-glutamate + Water <=> L-glutamate + Glycine in the cytosol. Hydrolysis of Glycyl-L-glutamate (EC 3.4.11.23), encoded by (BD26_RS23610 or WP_001018194.1) or BD26_RS00995 or BD26_RS11765 or BD26_RS19550 or BD26_RS22935 or BD26_RS20070 or (WP_000133582.1 or BD26_RS11070) or (BD26_RS20070 or BD26_RS00715).
- Glycylleucine + Water <=> Glycine + L-leucine in the cytosol. Hydrolysis of Glycylleucine (EC 3.4.11.2), encoded by (WP_001018194.1 or BD26_RS23610) or BD26_RS00995 or BD26_RS11765 or BD26_RS19550 or BD26_RS22935 or BD26_RS20070 or (BD26_RS11070 or WP_000133582.1) or (BD26_RS00715 or BD26_RS20070).
- Glycylphenylalanine + Water <=> Glycine + L-phenylalanine in the cytosol. Hydrolysis of Glycylphenylalanine (EC 3.4.11.2), encoded by (BD26_RS23610 or WP_001018194.1) or BD26_RS00995 or BD26_RS11765 or BD26_RS19550 or BD26_RS22935 or BD26_RS20070 or (WP_000133582.1 or BD26_RS11070) or (BD26_RS00715 or BD26_RS20070).
- Glycylproline + Water <=> Glycine + L-proline in the cytosol. Hydrolysis of Prolylglycine (EC 3.4.13.18), encoded by (BD26_RS23610 or WP_001018194.1) or BD26_RS00995 or BD26_RS11765 or BD26_RS19550 or BD26_RS22935 or BD26_RS20070 or (BD26_RS11070 or WP_000133582.1) or (BD26_RS00715 or BD26_RS20070).
- Glycyl-L-tyrosine + Water <=> Glycine + L-tyrosine in the cytosol. Hydrolysis of Glycyl-L-tyrosine (EC 3.4.11.23), encoded by (BD26_RS23610 or WP_001018194.1) or BD26_RS00995 or BD26_RS11765 or BD26_RS19550 or BD26_RS22935 or BD26_RS20070 or (BD26_RS11070 or WP_000133582.1) or (BD26_RS20070 or BD26_RS00715).
- Gly-Cys + Water => L-cysteine + Glycine in the cytosol. Gly-Cys aminopeptidase, encoded by (WP_001018194.1 or BD26_RS23610) or BD26_RS00995 or BD26_RS11765 or BD26_RS19550 or BD26_RS22935 or BD26_RS20070 or (BD26_RS11070 or WP_000133582.1) or (BD26_RS00715 or BD26_RS20070).

Genes: WP_001018194.1, BD26_RS23610, BD26_RS00995, BD26_RS11765, BD26_RS19550, BD26_RS22935, BD26_RS20070, WP_000133582.1, BD26_RS11070, BD26_RS00715